Porphyrin metabolism - Staphylococcus aureus subsp. aureus 71193 (MSSA)
KEGG pathway sud00860
Organism: Staphylococcus aureus subsp. aureus 71193 (MSSA) (Prokaryotes > Bacteria > Bacilli > Staphylococcus)
The steps and any description are KEGG's general ones. This genome's genes are matched to them by orthology.
Class: Metabolism > Metabolism of cofactors and vitamins

Porphyrins are a group of chemical compounds with the backbone ring structure consisting of four linked pyrrole units. Metal complexes of porphyrins, as well as those of corrinoids with the one-carbon shorter ring structure, play important biological roles. They include iron-containing heme, magnesium-containing chlorophyll, nickel-containing coenzyme F430 and cobalt-containing cobamide (such as vitamin B12 coenzyme) as shown in this map.

Heme biosynthesis, bacteria, glutamyl-tRNA => coproporphyrin III => heme (module M00926, complete in this genome):
Step 1: L-Glutamyl-tRNA(Glu) => (S)-4-Amino-5-oxopentanoate. L-Glutamyl-tRNA(Glu) + NADPH + H+ <=> (S)-4-Amino-5-oxopentanoate + tRNA(Glu) + NADP+ (R04109, EC 1.2.1.70). Catalysed by glutamyl-tRNA reductase: ST398NM01_1727.
Step 2: (S)-4-Amino-5-oxopentanoate => 5-Aminolevulinate. 5-Aminolevulinate <=> (S)-4-Amino-5-oxopentanoate (R02272, EC 5.4.3.8). Catalysed by glutamate-1-semialdehyde 2,1-aminomutase: ST398NM01_1722, ST398NM01_1957.
Step 3: 5-Aminolevulinate => Porphobilinogen. 2 5-Aminolevulinate <=> Porphobilinogen + 2 H2O (R00036, EC 4.2.1.24). Catalysed by porphobilinogen synthase: ST398NM01_1723.
Step 4: Porphobilinogen => Hydroxymethylbilane. 4 Porphobilinogen + H2O <=> Hydroxymethylbilane + 4 Ammonia (R00084, EC 2.5.1.61). Catalysed by hydroxymethylbilane synthase: ST398NM01_1725.
Step 5: Hydroxymethylbilane => Uroporphyrinogen III. Hydroxymethylbilane <=> Uroporphyrinogen III + H2O (R03165, EC 4.2.1.75). Catalysed by uroporphyrinogen-III synthase: ST398NM01_1724.
Step 6: Uroporphyrinogen III => Coproporphyrinogen III. Uroporphyrinogen III <=> Coproporphyrinogen III + 4 CO2 (R03197, EC 4.1.1.37). Catalysed by uroporphyrinogen decarboxylase: ST398NM01_1899.
Step 7: Coproporphyrinogen III => Coproporphyrin III. Coproporphyrinogen III + 3 Oxygen <=> Coproporphyrin III + 3 Hydrogen peroxide (R04178, EC 1.3.3.15). Catalysed by protoporphyrinogen/coproporphyrinogen III oxidase: ST398NM01_1897.
Step 8: Coproporphyrin III => Fe-coproporphyrin III. Fe-coproporphyrin III + 2 H+ <=> Coproporphyrin III + Fe2+ (R11329, EC 4.99.1.9). Catalysed by protoporphyrin/coproporphyrin ferrochelatase: ST398NM01_1898.
Step 9: Fe-coproporphyrin III => Heme. Fe-coproporphyrin III + 2 Hydrogen peroxide <=> Heme + 2 CO2 + 4 H2O (R11522, EC 1.3.98.5). Catalysed by hydrogen peroxide-dependent heme synthase: ST398NM01_0661.

Heme biosynthesis, plants and bacteria, glutamate => heme (module M00121, partly present):
Step 1: L-Glutamate => L-Glutamyl-tRNA(Glu). Reaction R05578. No gene is listed for this step.
Step 2: L-Glutamyl-tRNA(Glu) => (S)-4-Amino-5-oxopentanoate. Reaction R04109 (ST398NM01_1727), as in step 1 of module M00926.
Step 3: (S)-4-Amino-5-oxopentanoate => 5-Aminolevulinate. Reaction R02272 (ST398NM01_1722, ST398NM01_1957), as in step 2 of module M00926.
Step 4: 5-Aminolevulinate => Porphobilinogen. Reaction R00036 (ST398NM01_1723), as in step 3 of module M00926.
Step 5: Porphobilinogen => Hydroxymethylbilane. Reaction R00084 (ST398NM01_1725), as in step 4 of module M00926.
Step 6: Hydroxymethylbilane => Uroporphyrinogen III. Reaction R03165 (ST398NM01_1724), as in step 5 of module M00926.
Step 7: Uroporphyrinogen III => Coproporphyrinogen III. Reaction R03197 (ST398NM01_1899), as in step 6 of module M00926.
Step 8: Coproporphyrinogen III => Protoporphyrinogen IX. Reaction R03220 or R06895. No gene is listed for this step.
Step 9: Protoporphyrinogen IX => Protoporphyrin. Protoporphyrinogen IX + 3 Oxygen <=> Protoporphyrin + 3 Hydrogen peroxide (R03222, EC 1.3.3.4). Catalysed by protoporphyrinogen/coproporphyrinogen III oxidase: ST398NM01_1897.
Step 10: Protoporphyrin => Heme. Protoporphyrin + Fe2+ <=> Heme + 2 H+ (R00310, EC 4.98.1.1). Catalysed by protoporphyrin/coproporphyrin ferrochelatase: ST398NM01_1898.

Siroheme biosynthesis, glutamyl-tRNA => siroheme (module M00846, partly present):
Step 1: L-Glutamyl-tRNA(Glu) => (S)-4-Amino-5-oxopentanoate. Reaction R04109 (ST398NM01_1727), as in step 1 of module M00926.
Step 2: (S)-4-Amino-5-oxopentanoate => 5-Aminolevulinate. Reaction R02272 (ST398NM01_1722, ST398NM01_1957), as in step 2 of module M00926.
Step 3: 5-Aminolevulinate => Porphobilinogen. Reaction R00036 (ST398NM01_1723), as in step 3 of module M00926.
Step 4: Porphobilinogen => Hydroxymethylbilane. Reaction R00084 (ST398NM01_1725), as in step 4 of module M00926.
Step 5: Hydroxymethylbilane => Uroporphyrinogen III. Reaction R03165 (ST398NM01_1724), as in step 5 of module M00926.
Step 6: Uroporphyrinogen III => Precorrin 2. 2 S-Adenosyl-L-methionine + Uroporphyrinogen III <=> 2 S-Adenosyl-L-homocysteine + Precorrin 2 (R03194, EC 2.1.1.107). Catalysed by uroporphyrin-III C-methyltransferase: ST398NM01_2451.
Step 7: Precorrin 2 => Sirohydrochlorin. Precorrin 2 + NAD+ <=> Sirohydrochlorin + NADH + H+ (R03947, EC 1.3.1.76). Catalysed by precorrin-2 dehydrogenase: ST398NM01_2667.
Step 8: Sirohydrochlorin => Siroheme. Reaction R02864. No gene is listed for this step.

Further reactions:
  Uroporphyrinogen I => Coproporphyrinogen I. Uroporphyrinogen I <=> Coproporphyrinogen I + 4 CO2 (R04972, EC 4.1.1.37). Catalysed by uroporphyrinogen decarboxylase: ST398NM01_1899.
  Heme => Heme O. Heme + H2O + trans,trans-Farnesyl diphosphate <=> Heme O + Diphosphate (R07411, EC 2.5.1.141). Catalysed by heme o synthase: ST398NM01_1113.
  Heme O => Heme A. Heme O + H2O + 2 Acceptor <=> Heme A + 2 Reduced acceptor (R07412, EC 1.17.99.9). Catalysed by heme a synthase: ST398NM01_1112.
  Heme => 5-Oxo-delta-bilirubin + Fe2+. Heme + 5 Reduced acceptor + 4 Oxygen <=> 5-Oxo-delta-bilirubin + Fe2+ + Formaldehyde + 5 Acceptor + 4 H2O (R10468, EC 1.14.99.48). Catalysed by heme oxygenase (staphylobilin-producing): ST398NM01_0179, ST398NM01_1132.

Modules complete in this genome:
  Heme biosynthesis, bacteria, glutamyl-tRNA => coproporphyrin III => heme (M00926)
